Ascorbate and aldarate metabolism in an organism or community that the file does not name
Subsystem of Model Exported from COBRA Toolbox (duartetorreserick/Genome-scale_metabolic_reconstruction), a genome-scale metabolic model of an organism or community that the file does not name. It holds 5 reactions and 44 genes.
The model file names no subsystems; reactions are grouped by the subsystem or pathway that their identifiers have in BiGG, VMH, KEGG or MetaCyc, so a group may be only a fragment of its pathway.

- GDP-beta-L-gulose <-> GDP-beta-L-galactose in the cytosol. GDPmannose 3,5-epimerase, encoded by G_PHVUL.007G187300 [PHVUL.007G187300] or G_PHVUL.006G101600 [PHVUL.006G101600].
- 4 H+ + oxygen + 4 L-ascorbate -> 2 H2O + 4 monodehydroascorbate radical in the cytosol. AA oxidase (EC 1.10.3.3), encoded by G_PHVUL.003G217800 [PHVUL.003G217800] or G_PHVUL.003G247800 [PHVUL.003G247800] or G_PHVUL.003G247700 [PHVUL.003G247700] or G_PHVUL.003G080100 [PHVUL.003G080100] or G_PHVUL.009G021000 [PHVUL.009G021000] or G_PHVUL.005G008000 [PHVUL.005G008000] or G_PHVUL.011G143000 [PHVUL.011G143000] or G_PHVUL.008G134900 [PHVUL.008G134900] or G_PHVUL.008G206900 [PHVUL.008G206900] or G_PHVUL.001G269100 [PHVUL.001G269100] or G_PHVUL.001G269301 [PHVUL.001G269301] or G_PHVUL.001G269200 [PHVUL.001G269200] or G_PHVUL.006G156400 [PHVUL.006G156400] or G_PHVUL.006G011600 [PHVUL.006G011600] or G_PHVUL.006G011700 [PHVUL.006G011700] or G_PHVUL.002G262200 [PHVUL.002G262200] or G_PHVUL.002G101800 [PHVUL.002G101800] or G_PHVUL.002G101700 [PHVUL.002G101700].
- NADH + 2 monodehydroascorbate radical <-> H+ + NAD+ + 2 L-ascorbate in the cytosol. 1.6.5.4-RXN, encoded by G_PHVUL.010G058600 [PHVUL.010G058600] or G_PHVUL.003G070700 [PHVUL.003G070700] or G_PHVUL.009G012800 [PHVUL.009G012800] or G_PHVUL.005G090900 [PHVUL.005G090900] or G_PHVUL.011G141400 [PHVUL.011G141400] or G_PHVUL.008G155600 [PHVUL.008G155600] or G_PHVUL.008G044000 [PHVUL.008G044000] or G_PHVUL.008G080900 [PHVUL.008G080900] or G_PHVUL.008G053300 [PHVUL.008G053300] or G_PHVUL.007G230300 [PHVUL.007G230300] or G_PHVUL.001G002100 [PHVUL.001G002100] or G_PHVUL.001G179600 [PHVUL.001G179600] or G_PHVUL.001G010800 [PHVUL.001G010800] or G_PHVUL.006G196500 [PHVUL.006G196500] or G_PHVUL.002G292800 [PHVUL.002G292800] or G_PHVUL.002G068200 [PHVUL.002G068200] or G_PHVUL.002G068100 [PHVUL.002G068100] or G_PHVUL.002G068114 [PHVUL.002G068114] or G_PHVUL.002G167100 [PHVUL.002G167100].
- 2 an oxidized c-type cytochrome + L-ascorbate -> H+ + 2 a reduced c-type cytochrome + L-dehydro-ascorbate in the cytosol. RXN-12876, no gene assigned.
- L-dehydro-ascorbate + 2 glutathione -> H+ + L-ascorbate + glutathione disulfide in the cytosol. 1.8.5.1-RXN, encoded by G_PHVUL.010G153500 [PHVUL.010G153500] or G_PHVUL.009G078100 [PHVUL.009G078100] or G_PHVUL.008G221800 [PHVUL.008G221800] or G_PHVUL.007G009800 [PHVUL.007G009800] or G_PHVUL.001G230400 [PHVUL.001G230400].